Reactions with no subsystem in Campylobacter jejuni subsp jejuni 129 258
Subsystem of AGORA2 Campylobacter jejuni subsp jejuni 129 258, a genome-scale metabolic model of Campylobacter jejuni subsp jejuni 129 258, version 2.01. It holds 22 reactions and 9 genes.

1. ATP synthase (four protons for one ATP), periplasmatic
   ADP [cytosol] + 4 proton [periplasm] + hydrogenphosphate [cytosol] -> ATP [cytosol] + Water [cytosol] + 3 proton [cytosol]

2. cytochrome oxidase bd (ubiquinol-8: 2 protons), periplasmatic
   2 proton [cytosol] + 0.5 O2 [cytosol] + Ubiquinol-8 [cytosol] -> Water [cytosol] + 2 proton [periplasm] + Ubiquinone-8 [cytosol]

3. flavin reductase (NAD), EC 1.5.1.36, 1.5.1.41
   proton + Nicotinamide adenine dinucleotide - reduced + Riboflavin -> Nicotinamide adenine dinucleotide + Reduced riboflavin  (cytosol)
   Genes: CJE1_RS07135

4. hydrogenase (ubiquinone-8: 2 protons), periplasmatic
   Hydrogen [cytosol] + 2 proton [cytosol] + Ubiquinone-8 [cytosol] -> 2 proton [periplasm] + Ubiquinol-8 [cytosol]

5. NADH dehydrogenase (ubiquinone-8 & 3.5 protons), periplasmatic
   4.5 proton [cytosol] + Nicotinamide adenine dinucleotide - reduced [cytosol] + Ubiquinone-8 [cytosol] -> 3.5 proton [periplasm] + Nicotinamide adenine dinucleotide [cytosol] + Ubiquinol-8 [cytosol]

6. Respiratory nitrate reductase, periplasmic (Ubiquinol), periplasmatic
   Nitrate [periplasm] + Ubiquinol-8 [cytosol] -> Water [periplasm] + Nitrite [periplasm] + Ubiquinone-8 [cytosol]

7. Ammonia-forming cytochrome c nitrite reductase, periplasmic (Menaquinol), periplasmatic
   2 proton [periplasm] + 3 Menaquinol 8 [cytosol] + Nitrite [periplasm] -> 2 Water [periplasm] + 3 Menaquinone 8 [cytosol] + Ammonium [periplasm]

8. Hydrogenase (menaquinone8: 2 protons), periplasmatic
   Hydrogen [cytosol] + 2 proton [cytosol] + Menaquinone 8 [cytosol] -> 2 proton [periplasm] + Menaquinol 8 [cytosol]

9. Cytochrome oxidase, proton pump (Menaquinol), periplasmatic
   4 proton [cytosol] + Menaquinol 8 [cytosol] + 0.5 O2 [cytosol] -> Water [cytosol] + 4 proton [periplasm] + Menaquinone 8 [cytosol]

10. bio1
   0.0030965 10-Formyltetrahydrofolate + 0.0030965 2-Demethylmenaquinone 8 + 0.0030965 5-Methyltetrahydrofolate + 0.0030965 acyl carrier protein + 0.025011 Peptidoglycan polymer (n subunits) + 0.0030965 Adenosylcobalamin + 0.42793 L-alanine + 0.0030965 S-Adenosyl-L-methionine + 0.2467 L-arginine + 0.20083 L-asparagine + 0.20083 L-aspartate + 40.1102 ATP + 0.0030965 calcium(2+) + 0.0030965 Chloride + 0.010648 cardiolipin (tetraoctadecanoyl, n-C18:0) + 0.010648 cardiolipin (14-methyl-hexadecanoyl, anteiso-C17) + 0.010648 cardiolipin (15-methyl-hexadecanoyl, iso-C17) + 0.0030965 Coenzyme A + 0.0030965 Co2+ + 0.025011 core oligosaccharide lipid A + 0.084104 CTP + 0.0030965 Cu2+ + 0.076147 L-cysteine + 0.022241 dATP + 0.0098066 dCTP + 0.0098066 dGTP + DNA replication + 0.02504 dTDP-L-rhamnose + 0.022241 dTTP + 0.0030965 Flavin adenine dinucleotide oxidized + 0.0030965 Fe2+ + 0.0030965 Fe3+ + 0.21909 L-glutamine + 0.21909 L-glutamate + 0.50987 Glycine + 0.0030965 Reduced glutathione + 0.13541 GTP + 35.5403 Water + 0.079264 L-histidine + 0.2418 L-isoleucine + 0.0030965 potassium + 0.02504 KDO(2)-lipid IV(A) with laurate + 0.37539 L-leucine + 0.28544 L-lysine + 0.1278 L-methionine + 0.0030965 magnesium + 0.0030965 Mn2+ + 0.0030965 Menaquinone 8 + 0.0030965 Nicotinamide adenine dinucleotide + 0.0030965 Nicotinamide adenine dinucleotide phosphate + 0.010648 phosphatidylethanolamine (dioctadecanoyl, n-C18:0) + 0.010648 Phosphatidylethanolamine (14-methyl-hexadecanoyl, anteiso-C17) + 0.010648 Phosphatidylethanolamine (15-methyl-hexadecanoyl, iso-C17) + 0.010648 Phosphatidylglycerol (dioctadecanoyl, n-C18:0) + 0.010648 Phosphatidylglycerol (14-methyl-hexadecanoyl, anteiso-C17) + 0.010648 Phosphatidylglycerol (15-methyl-hexadecanoyl, iso-C17) + 0.15452 L-phenylalanine + 0.0030965 Protoheme + 0.18435 L-proline + Protein biosynthesis + 0.0030965 Putrescine + 0.0030965 Pyridoxal 5-phosphate + 0.0030965 Ubiquinone-8 + 0.0030965 Riboflavin + RNA transcription + 0.17946 L-serine + 0.0030965 Siroheme + 0.0030965 sulfate + 0.0030965 Spermidine + 0.0030965 5,6,7,8-Tetrahydrofolate + 0.0030965 Thiamine diphosphate + 0.21107 L-threonine + 0.047202 L-tryptophan + 0.12068 L-tyrosine + 0.025011 Undecaprenyl diphosphate + 0.090832 UTP + 0.35223 L-valine + 0.0030965 Zinc -> 0.025011 Peptidoglycan polymer (n-1 subunits) + 40 ADP + 0.0030965 apoprotein + Produced biomass + 0.0030965 Cobinamide + 0.0030965 5,6-Dimethylbenzimidazole + 40 proton + 39.9969 hydrogenphosphate + 0.48461 Diphosphate  (cytosol)

11. cytochrome oxidase bd (menaquinol-8: 2 protons), periplasmatic
   2 proton [cytosol] + Menaquinol 8 [cytosol] + 0.5 O2 [cytosol] -> Water [cytosol] + 2 proton [periplasm] + Menaquinone 8 [cytosol]

12. Dimethyl sulfoxide reductase (Menaquinol 8), EC 1.8.5.3
   Dimethyl sulfoxide + Menaquinol 8 -> Dimethyl sulfide + Water + Menaquinone 8  (cytosol)
   Genes: CJE1_RS02245 and unknown gene and CJE1_RS02240

13. Dimethyl sulfoxide reductase (Menaquinol), periplasmatic
   Dimethyl sulfoxide [periplasm] + Menaquinol 8 [cytosol] -> Dimethyl sulfide [periplasm] + Water [periplasm] + Menaquinone 8 [cytosol]

14. Respiratory nitrate reductase, periplasmic (Menaquinol), periplasmatic
   Menaquinol 8 [cytosol] + Nitrate [periplasm] -> Water [periplasm] + Menaquinone 8 [cytosol] + Nitrite [periplasm]

15. Ammonia-forming cytochrome c nitrite reductase, periplasmic (Ubiquinol), periplasmatic
   2 proton [periplasm] + Nitrite [periplasm] + 3 Ubiquinol-8 [cytosol] -> 2 Water [periplasm] + Ammonium [periplasm] + 3 Ubiquinone-8 [cytosol]

16. Trimethylamine N-oxide reductase (menaquinol 8), EC 1.6.6.9
   proton + Menaquinol 8 + Trimethylamine N-oxide -> Water + Menaquinone 8 + trimethylamine  (cytosol)
   Genes: CJE1_RS02240 and unknown gene and CJE1_RS02245

17. cytochrome-c oxidase (2 protons), EC 1.9.3.1
   2 Ferrocytochrome C + 2 proton + 0.5 O2 -> 2 Ferricytochrome c + Water  (cytosol)
   Genes: CJE1_RS02665 or CJE1_RS02660 or CJE1_RS02655 or CJE1_RS02650

18. Cytochrome c nitrite reductase, EC 1.7.2.2
   6 Ferricytochrome c + 2 Water + Ammonium <-> 6 Ferrocytochrome C + 8 proton + Nitrite  (cytosol)
   Genes: CJE1_RS01110

19. Dimethyl sulfoxide reductase (Demethylmenaquinol 8), EC 1.8.5.3
   2-Demethylmenaquinol 8 + Dimethyl sulfoxide -> 2-Demethylmenaquinone 8 + Dimethyl sulfide + Water  (cytosol)
   Genes: CJE1_RS02240 and unknown gene and CJE1_RS02245

20. Hydrogenase (Demethylmenaquinone-8: 2 protons), EC 1.12.99.6
   2-Demethylmenaquinone 8 + Hydrogen -> 2-Demethylmenaquinol 8  (cytosol)
   Genes: CJE1_RS03495 and unknown gene

21. Dimethyl sulfoxide reductase (2-demethylmenaquinone), periplasmatic
   2-Demethylmenaquinol 8 [cytosol] + Dimethyl sulfoxide [periplasm] -> 2-Demethylmenaquinone 8 [cytosol] + Dimethyl sulfide [periplasm] + Water [periplasm]

22. Trimethylamine N-oxide reductase (demethylmenaquinol 8), EC 1.6.6.9
   2-Demethylmenaquinol 8 + proton + Trimethylamine N-oxide -> 2-Demethylmenaquinone 8 + Water + trimethylamine  (cytosol)
   Genes: unknown gene and CJE1_RS02245 and CJE1_RS02240